mannitol degradation II in Diaphorobacter nitroreducens
Subsystem of Diaphorobacter-nitroreducens (paromita98/RECONSTRUCTION-OF-GENOME-SCALE-METABOLIC-MODEL), a genome-scale metabolic model of Diaphorobacter nitroreducens. It holds 3 reactions and 1 gene.

1. mannitol:NAD+ 1-oxidoreductase (rxn04933_c0), EC 1.1.1.255
   NAD + D-Mannitol ⇌ H+ + NADH + D-Mannose  (cytosol)
   Genes: NZ_CP016278_1_2529236_2528181

2. mannitol:NAD+ 1-oxidoreductase (rxn15658_c0), EC 1.1.1.255
   NAD + D-Mannitol ⇌ H+ + NADH + ALPHA-D-MANNOSE  (cytosol)
   Genes: NZ_CP016278_1_2529236_2528181

3. mannitol:NAD+ 1-oxidoreductase (rxn15659_c0), EC 1.1.1.255
   NAD + D-Mannitol ⇌ H+ + NADH + beta-D-Mannose  (cytosol)
   Genes: NZ_CP016278_1_2529236_2528181